Lactobacillus paracasei subsp. paracasei CNCM I-4649 (Tjmoutinho/Lactobacillus): Lysine biosynthesis
Organism: Lacticaseibacillus paracasei subsp. paracasei
8 reactions and 6 genes.
The model file names no subsystems; reactions are grouped by the subsystem or pathway that their identifiers have in BiGG, VMH, KEGG or MetaCyc, so a group may be only a fragment of its pathway.

1. Acetyl-L,L-diaminopimelate aminotransferase, EC 2.6.1.-
   2-Oxoglutarate + N-acetyl-LL-2,6-diaminopimelate ⇌ L-Glutamate + L-2-Acetamido-6-oxopimelate  (cytosol)
   Genes: 1256211_._3_._peg_._2074 or 1256211_._3_._peg_._2704

2. Acetyl-CoA:L-2,3,4,5-tetrahydrodipicolinate N2-acetyltransferase, EC 2.3.1.89
   H2O + Acetyl-CoA + tetrahydrodipicolinate ⇌ CoA + L-2-Acetamido-6-oxopimelate  (cytosol)
   Genes: 1256211_._3_._peg_._2144

3. N6-Acetyl-LL-2,6-diaminoheptanedioate amidohydrolase, EC 3.5.1.47
   H2O + N-acetyl-LL-2,6-diaminopimelate ⇌ Acetate + LL-2,6-Diaminopimelate  (cytosol)
   Genes: 1256211_._3_._peg_._588

4. LL-2,6-Diaminoheptanedioate 2-epimerase, EC 5.1.1.7
   LL-2,6-Diaminopimelate ⇌ meso-2,6-Diaminopimelate  (cytosol)
   Genes: 1256211_._3_._peg_._2147

5. meso-2,6-diaminoheptanedioate carboxy-lyase (L-lysine-forming), EC 4.1.1.20
   H+ + meso-2,6-Diaminopimelate ⇌ CO2 + L-Lysine  (cytosol)
   Genes: 1256211_._3_._peg_._2145

6. UDP-N-acetylmuramoyl-L-alanyl-D-glutamate:(L)-meso-2,6-diaminoheptanedioate gamma-ligase (ADP-forming), EC 6.3.2.13
   ATP + meso-2,6-Diaminopimelate + UDP-N-acetylmuramoyl-L-alanyl-D-glutamate → ADP + Phosphate + H+ + UDP-N-acetylmuramoyl-L-alanyl-D-gamma-glutamyl-meso-2-6-diaminopimelate  (cytosol)

7. UDP-N-acetylmuramoyl-L-alanyl-D-glutamyl-meso-2,6-diaminoheptanedioate:D-alanyl-D-alanine ligase(ADP-forming), EC 6.3.2.10, 6.3.2.15
   ATP + Ala-Ala + UDP-N-acetylmuramoyl-L-alanyl-D-gamma-glutamyl-meso-2-6-diaminopimelate → ADP + Phosphate + H+ + UDP-N-acetylmuramoyl-L-alanyl-D-glutamyl-6-carboxy-L-lysyl-D-alanyl- D-alanine  (cytosol)

8. rxn03012, EC 3.5.99.-
   L-2-Amino-6-oxopimelate → H2O + H+ + tetrahydrodipicolinate  (cytosol)

Genes: 1256211_._3_._peg_._2074, 1256211_._3_._peg_._2704, 1256211_._3_._peg_._2144, 1256211_._3_._peg_._2147, 1256211_._3_._peg_._588, 1256211_._3_._peg_._2145